Phospholipid Biosynthesis CL(15:0cycw5/16:1(9Z)/16:1(9Z)/17:0cycw7) (SMP0121458, PW122766)

Organism: Pseudomonas aeruginosa
Category: Metabolite Pathway / Metabolic
Propagated by homology from SMP0001146

Summary:
Phospholipids are membrane components in P. aeruginosa. All phospholipids contain sn-glycerol-3-phosphate esterified with fatty acids at the sn-1 and sn-2 positions. The reaction starts from a glycerone phosphate (dihydroxyacetone phosphate) produced in glycolysis. The glycerone phosphate is transformed into an sn-glycerol 3-phosphate (glycerol 3 phosphate) by NADPH-driven glycerol-3-phosphate dehydrogenase. sn-Glycerol 3-phosphate is transformed to a 1-acyl-sn-glycerol 3-phosphate (lysophosphatidic acid). This can be achieved by an sn-glycerol-3-phosphate acyltransferase that interacts either with a long-chain acyl-CoA or with an acyl-[acp]. The 1-acyl-sn-glycerol 3-phosphate is transformed into a 1,2-diacyl-sn-glycerol 3-phosphate (phosphatidic acid) through a 1-acylglycerol-3-phosphate O-acyltransferase. This compound is then converted into a CPD-diacylglycerol through a CTP phosphatidate cytididyltransferase. CPD-diacylglycerol can be transformed either into an L-1-phosphatidylserine or an L-1-phosphatidylglycerol-phosphate through a phosphatidylserine synthase or a phosphatidylglycerophosphate synthase, respectively. The L-1-phosphatidylserine transforms into L-1-phosphatidylethanolamine through a phosphatidylserine decarboxylase. On the other hand, L-1-phosphatidylglycerol-phosphate gets transformed into an L-1-phosphatidyl-glycerol through a phosphatidylglycerophosphatase. These 2 products combine to produce a cardiolipin and an ethanolamine. The L-1 phosphatidyl-glycerol can also interact with cardiolipin synthase resulting in a glycerol and a cardiolipin.

Reactions:
1. Dihydroxyacetone phosphate + Hydrogen Ion + NADPH => NADP + Glycerol 3-phosphate; catalyst: glycerol-3-phosphate dehydrogenase (aerobic); EC 1.1.1.94
2. Glycerol 3-phosphate + 9,10-Methylenetetradecanoyl-CoA => Coenzyme A + LPA(15:0cycw5/0:0); catalyst: Glycerol-3-phosphate acyltransferase (plsB)
3. LPA(15:0cycw5/0:0) + acyl-[acp] => a holo-[acyl-carrier protein] + PA(15:0cycw5/16:1(9Z)); EC 2.3.1.51
4. Cytidine triphosphate + Hydrogen Ion + PA(15:0cycw5/16:1(9Z)) => CDP-DG(15:0cycw5/16:1(9Z)) + Pyrophosphate
5. L-Serine + CDP-DG(15:0cycw5/16:1(9Z)) => Cytidine monophosphate + Hydrogen Ion + PS(15:0cycw5/16:1(9Z))
6. Hydrogen Ion + PS(15:0cycw5/16:1(9Z)) => Carbon dioxide + PE(15:0cycw5/16:1(9Z)); catalyst: Phosphatidylserine decarboxylase proenzyme (psd)
7. LPA(15:0cycw5/0:0) + Palmitoleyl-CoA => Coenzyme A + PA(15:0cycw5/16:1(9Z))
8. acyl-[acp] + Glycerol 3-phosphate => a holo-[acyl-carrier protein] + LPA(15:0cycw5/0:0); catalyst: Glycerol-3-phosphate acyltransferase (plsB); EC 2.3.1.15
9. CDP-DG(16:1(9Z)/17:0cycw7) + Glycerol 3-phosphate => Cytidine monophosphate + PGP(16:1(9Z)/17:0cycw7) + Hydrogen Ion; EC 2.7.8.5
10. Water + PGP(16:1(9Z)/17:0cycw7) => PG(16:1(9Z)/17:0cycw7) + Phosphate; catalyst: phosphatidylglycerophosphatase
11. PG(16:1(9Z)/17:0cycw7) + PE(15:0cycw5/16:1(9Z)) => Ethanolamine + CL(15:0cycw5/16:1(9Z)/16:1(9Z)/17:0cycw7)
12. PG(16:1(9Z)/17:0cycw7) + PG(15:0cycw5/16:1(9Z)) => Glycerol + CL(15:0cycw5/16:1(9Z)/16:1(9Z)/17:0cycw7); catalyst: cardiolipin synthase (clsA); EC 2.7.8.-

Linked pathways:
Glycolysis and Pyruvate Dehydrogenase (SMP0000807) via Dihydroxyacetone phosphate

Proteins:
Cardiolipin synthase A (clsA, B7V5T6); acyl-[acp]; Phosphatidylserine decarboxylase proenzyme (psd, A6VD70); Glycerol-3-phosphate acyltransferase (plsB, B7V2U0)

Metabolites:
9,10-Methylenetetradecanoyl-CoA; CDP-DG(15:0cycw5/16:1(9Z)); CDP-DG(16:1(9Z)/17:0cycw7); CL(15:0cycw5/16:1(9Z)/16:1(9Z)/17:0cycw7); Carbon dioxide; Coenzyme A; Cytidine monophosphate; Cytidine triphosphate; Dihydroxyacetone phosphate; Ethanolamine; Glycerol; Glycerol 3-phosphate; Hydrogen Ion; L-Serine; LPA(15:0cycw5/0:0); NADP; NADPH; PA(15:0cycw5/16:1(9Z)); PE(15:0cycw5/16:1(9Z)); PG(15:0cycw5/16:1(9Z)); PG(16:1(9Z)/17:0cycw7); PGP(16:1(9Z)/17:0cycw7); PS(15:0cycw5/16:1(9Z)); Palmitoleyl-CoA; Phosphate; Pyrophosphate; Water; a holo-[acyl-carrier protein]

References:
PMID 17038190, PMID 28767643, PMID 8654980, PMID 10984043, PMID 19047519